One subsystem of Lactobacillus paraplantarum L-ZS9 (Tjmoutinho/Lactobacillus), a genome-scale metabolic model of Lactiplantibacillus paraplantarum: 5 reactions and 6 genes.
The model file names no subsystems; reactions are grouped by the subsystem or pathway that their identifiers have in BiGG, VMH, KEGG or MetaCyc, so a group may be only a fragment of its pathway.

1. (R)-Glycerate:NAD+ oxidoreductase, EC 1.1.1.60
   NAD + Glycerate <=> NADH + H+ + Tartronate semialdehyde  (cytosol)
   Genes: 60520_._3_._peg_._2809 or 60520_._3_._peg_._2809

2. (R)-Glycerate:NADP+ oxidoreductase, EC 1.1.1.60
   NADP + Glycerate <=> NADPH + H+ + Tartronate semialdehyde  (cytosol)
   Genes: 60520_._3_._peg_._2809 or 60520_._3_._peg_._2809

3. (R,R)-tartrate hydro-lyase (oxaloacetate-forming), EC 4.2.1.32
   Tartrate => H2O + Oxaloacetate  (cytosol)
   Genes: 60520_._3_._peg_._1976 or 60520_._3_._peg_._1977

4. glycine synthase, EC 1.4.4.2, 1.8.1.4, 2.1.2.10
   NAD + Glycine + Tetrahydrofolate <=> NADH + CO2 + NH3 + 5-10-Methylenetetrahydrofolate  (cytosol)
   Genes: 60520_._3_._peg_._2936

5. hydroxypyruvate carboxy-lyase (glycolaldehyde-forming), EC 4.1.1.40
   H+ + Hydroxypyruvate <=> CO2 + Glycolaldehyde  (cytosol)
   Genes: 60520_._3_._peg_._460 or 60520_._3_._peg_._774

Subsystem: Glyoxylate and dicarboxylate metabolism